Thiamine Metabolism in Komagataella pastoris
Subsystem of Pichia pastoris genome-scale metabolic model (pkocabas80/iPichia2), a genome-scale metabolic model of Komagataella pastoris. It holds 18 reactions and 8 genes.

1. 4-amino-5-hydroxymethyl-2-methylpyrimidine synthetase
   h+ + 5-amino-1-(5-phospho-d-ribosyl)imidazole => phosphate + 4-amino-5-hydroxymethyl-2-methylpyrimidine + glycolaldehyde  (cytosol)

2. hydroxymethylpyrimidine kinase (ATP), EC 2.7.1.49
   atp + 4-amino-5-hydroxymethyl-2-methylpyrimidine => h+ + adp + 4-amino-2-methyl-5-phosphomethylpyrimidine  (cytosol)
   Genes: COBRAProtein756 [PAS_chr3_0842] or COBRAProtein188 [PAS_chr1-4_0141]

3. phosphomethylpyrimidine kinase, EC 2.7.4.7
   atp + 4-amino-2-methyl-5-phosphomethylpyrimidine => adp + 2-methyl-4-amino-5-hydroxymethylpyrimidine diphosphate  (cytosol)
   Genes: COBRAProtein188 [PAS_chr1-4_0141] or COBRAProtein756 [PAS_chr3_0842]

4. thiamine-phosphate diphosphorylase, EC 2.5.1.3
   h+ + 4-methyl-5-(2-phosphoethyl)-thiazole + 2-methyl-4-amino-5-hydroxymethylpyrimidine diphosphate => diphosphate + thiamin monophosphate  (cytosol)
   Genes: COBRAProtein845 [PAS_chr4_0065] or COBRAProtein757 [PAS_chr3_0843]

5. thiamine-phosphate kinase, EC 2.7.4.16
   atp + thiamin monophosphate <=> adp + thiamine diphosphate  (cytosol)

6. thiamine-diphosphate kinase, EC 2.7.4.15
   atp + thiamine diphosphate => adp + thiamin triphosphate  (cytosol)
   Genes: COBRAProtein581 [PAS_chr3_0052]

7. thiamin phosphatase, EC 3.1.3.-
   h2o + thiamin monophosphate => phosphate + thiamine  (cytosol)

8. thiaminase, EC 3.5.99.2
   h2o + thiamine => h+ + 4-methyl-5-(2-hydroxyethyl)-thiazole + 4-amino-5-hydroxymethyl-2-methylpyrimidine  (cytosol)

9. hydroxyethylthiazole kinase, EC 2.7.1.50
   atp + 4-methyl-5-(2-hydroxyethyl)-thiazole => h+ + adp + 4-methyl-5-(2-phosphoethyl)-thiazole  (cytosol)
   Genes: COBRAProtein715 [PAS_chr3_0648] or COBRAProtein757 [PAS_chr3_0843]

10. thiamine diphosphokinase, EC 2.7.6.2
   atp + thiamine => h+ + amp + thiamine diphosphate  (cytosol)
   Genes: COBRAProtein581 [PAS_chr3_0052]

11. Pyrimidine moiety synthesis
   pyridoxal 5'-phosphate + l-histidine => 4-amino-2-methyl-5-phosphomethylpyrimidine  (cytosol)

12. D-alanine oxidase, EC 1.4.3.19
   h2o + oxygen + d-alanine => ammonium + pyruvate + h2o2  (cytosol)

13. D-phenylalanine oxidase, EC 1.4.3.19
   h2o + oxygen + d-phenylalanine <=> ammonium + h2o2 + phenylpyruvate  (cytosol)

14. thiamin diphosphatase, extracellular, EC 3.1.3.2
   2 h2o + thiamine diphosphate => 2 phosphate + h+ + thiamine  (extracellular space)
   Genes: COBRAProtein308 [PAS_chr2-1_0103]

15. thiamin phosphatase, extracellular, EC 3.1.3.2
   h2o + thiamin monophosphate => phosphate + thiamine  (extracellular space)
   Genes: COBRAProtein308 [PAS_chr2-1_0103]

16. thiazole phosphate synthesis (xylulose 5-phosphate), yeast-specific
   h+ + glycine + l-cysteine + o-acetyl-l-homoserine + d-xylulose 5-phosphate => 3 h2o + co2 + ammonium + pyruvate + acetate + 4-aminobutanoate + 4-methyl-5-(2-phosphoethyl)-thiazole  (cytosol)
   Genes: COBRAProtein715 [PAS_chr3_0648]

17. thiazole phosphate synthesis (ribose 5-phosphate), yeast-specifc
   h+ + alpha-d-ribose 5-phosphate + glycine + l-cysteine + o-acetyl-l-homoserine => 3 h2o + co2 + ammonium + pyruvate + acetate + 4-aminobutanoate + 4-methyl-5-(2-phosphoethyl)-thiazole  (cytosol)
   Genes: COBRAProtein715 [PAS_chr3_0648]

18. cysteine synthase, EC 2.8.1.7
   l-cysteine + [enzyme]-cysteine => l-alanine + [enzyme]-s-sulfanylcysteine  (mitochondria)
   Genes: COBRAProtein578 [PAS_chr3_0037]